One subsystem of AGORA2 Helicobacter pylori Hp H 34, a genome-scale metabolic model of Helicobacter pylori Hp H 34, version 2.01: 220 reactions.
Reactions are grouped by the subsystem they have in other AGORA2 strains.

- 7-Aminoclonazepam [extracellular] <=> 7-Aminoclonazepam [periplasm]. 7-Aminoclonazepam diffusion extracellular to periplasm, no gene assigned.
- 7-Aminoclonazepam [periplasm] <=> 7-Aminoclonazepam [cytoplasm]. 7-Aminoclonazepam transport, reversible, hypothetical reaction, periplasmatic, no gene assigned.
- Acetoacetate [extracellular] <=> Acetoacetate [periplasm]. acetoacetate diffusion extracellular to periplasm, no gene assigned.
- Acetoacetate [periplasm] + proton [periplasm] <=> Acetoacetate [cytoplasm] + proton [cytoplasm]. Acetoacetate Transport via Proton Symport, periplasmatic, no gene assigned.
- Acetate [extracellular] <=> Acetate [periplasm]. acetate diffusion extracellular to periplasm, no gene assigned.
- Acetate [periplasm] <=> Acetate [cytoplasm]. acetate transporter, periplasmatic, no gene assigned.
- Adenine [extracellular] <=> Adenine [periplasm]. Adenine diffusion extracellular to periplasm, no gene assigned.
- Adenosylcobalamin [extracellular] <=> Adenosylcobalamin [periplasm]. Adenosylcobalamin diffusion extracellular to periplasm, no gene assigned.
- Adenosylcobalamin [periplasm] + ATP [cytoplasm] + Water [cytoplasm] => Adenosylcobalamin [cytoplasm] + ADP [cytoplasm] + proton [cytoplasm] + hydrogenphosphate [cytoplasm]. Adenosylcobalamin transport via ABC system, periplasmatic, no gene assigned.
- 2-Oxoglutarate [extracellular] <=> 2-Oxoglutarate [periplasm]. 2-Oxoglutarate diffusion extracellular to periplasm, no gene assigned.
- 2-Oxoglutarate [periplasm] + proton [periplasm] <=> 2-Oxoglutarate [cytoplasm] + proton [cytoplasm]. 2-oxoglutarate reversible transport via symport, periplasmatic, no gene assigned.
- L-alanyl-L-aspartate [extracellular] <=> L-alanyl-L-aspartate [periplasm]. L-alanyl-L-aspartate diffusion extracellular to periplasm, no gene assigned.
- L-alanyl-L-aspartate [periplasm] + ATP [cytoplasm] + Water [cytoplasm] => ADP [cytoplasm] + L-alanyl-L-aspartate [cytoplasm] + proton [cytoplasm] + hydrogenphosphate [cytoplasm]. L-alanyl-L-aspartate transport via ABC system, periplasmatic, no gene assigned.
- L-alanyl-L-glutamine [extracellular] <=> L-alanyl-L-glutamine [periplasm]. L-alanyl-L-glutamine diffusion extracellular to periplasm, no gene assigned.
- L-alanyl-L-glutamine [periplasm] + ATP [cytoplasm] + Water [cytoplasm] => ADP [cytoplasm] + L-alanyl-L-glutamine [cytoplasm] + proton [cytoplasm] + hydrogenphosphate [cytoplasm]. L-alanyl-L-glutamine transport via ABC system, periplasmatic, no gene assigned.
- L-alanyl-L-glutamate [extracellular] <=> L-alanyl-L-glutamate [periplasm]. L-alanyl-L-glutamate diffusion extracellular to periplasm, no gene assigned.
- L-alanyl-L-glutamate [periplasm] + ATP [cytoplasm] + Water [cytoplasm] => ADP [cytoplasm] + L-alanyl-L-glutamate [cytoplasm] + proton [cytoplasm] + hydrogenphosphate [cytoplasm]. L-alanyl-L-glutamate transport via ABC system, periplasmatic, no gene assigned.
- L-alanylglycine [extracellular] <=> L-alanylglycine [periplasm]. L-alanylglycine diffusion extracellular to periplasm, no gene assigned.
- L-alanylglycine [periplasm] + ATP [cytoplasm] + Water [cytoplasm] => ADP [cytoplasm] + L-alanylglycine [cytoplasm] + proton [cytoplasm] + hydrogenphosphate [cytoplasm]. L-alanylglycine transport via ABC system, periplasmatic, no gene assigned.
- L-alanyl-L-histidine [extracellular] <=> L-alanyl-L-histidine [periplasm]. L-alanyl-L-histidine diffusion extracellular to periplasm, no gene assigned.
- L-alanyl-L-histidine [periplasm] + ATP [cytoplasm] + Water [cytoplasm] => ADP [cytoplasm] + L-alanyl-L-histidine [cytoplasm] + proton [cytoplasm] + hydrogenphosphate [cytoplasm]. L-alanyl-L-histidine transport via ABC system, periplasmatic, no gene assigned.
- L-alanyl-L-leucine [extracellular] <=> L-alanyl-L-leucine [periplasm]. L-alanyl-L-leucine diffusion extracellular to periplasm, no gene assigned.
- L-alanyl-L-leucine [periplasm] + ATP [cytoplasm] + Water [cytoplasm] => ADP [cytoplasm] + L-alanyl-L-leucine [cytoplasm] + proton [cytoplasm] + hydrogenphosphate [cytoplasm]. L-alanyl-L-leucine transport via ABC system, periplasmatic, no gene assigned.
- L-alanyl-L-threonine [extracellular] <=> L-alanyl-L-threonine [periplasm]. L-alanyl-L-threonine diffusion extracellular to periplasm, no gene assigned.
- L-alanyl-L-threonine [periplasm] + ATP [cytoplasm] + Water [cytoplasm] => ADP [cytoplasm] + L-alanyl-L-threonine [cytoplasm] + proton [cytoplasm] + hydrogenphosphate [cytoplasm]. L-alanyl-L-threonine transport via ABC system, periplasmatic, no gene assigned.
- L-alanine [extracellular] <=> L-alanine [periplasm]. L-alanine diffusion extracellular to periplasm, no gene assigned.
- L-alanine [periplasm] + proton [periplasm] <=> L-alanine [cytoplasm] + proton [cytoplasm]. L-Alanine Reversible Transport via Proton Symport, periplasmatic, no gene assigned.
- 7-Amino Nitrozepam [extracellular] <=> 7-Amino Nitrozepam [periplasm]. 7-Amino Nitrozepam diffusion extracellular to periplasm, no gene assigned.
- 7-Amino Nitrozepam [periplasm] <=> 7-Amino Nitrozepam [cytoplasm]. 7-Amino Nitrozepam transport, reversible, hypothetical reaction, periplasmatic, no gene assigned.
- D-Arabinose [extracellular] <=> D-Arabinose [periplasm]. D-Arabinose diffusion extracellular to periplasm, no gene assigned.
- D-Arabinose [periplasm] + proton [periplasm] <=> D-Arabinose [cytoplasm] + proton [cytoplasm]. D-Arabinose transport via proton symport, periplasmatic, no gene assigned.
- L-arginine [extracellular] <=> L-arginine [periplasm]. L-arginine diffusion extracellular to periplasm, no gene assigned.
- L-arginine [periplasm] + proton [periplasm] => L-arginine [cytoplasm] + proton [cytoplasm]. L arginine transport in via proton symport, periplasmatic, no gene assigned.
- L-asparagine [extracellular] <=> L-asparagine [periplasm]. L-asparagine diffusion extracellular to periplasm, no gene assigned.
- L-asparagine [periplasm] + proton [periplasm] <=> L-asparagine [cytoplasm] + proton [cytoplasm]. L-asparagine reversible transport via proton symport, periplasmatic, no gene assigned.
- L-aspartate [extracellular] <=> L-aspartate [periplasm]. L-aspartate diffusion extracellular to periplasm, no gene assigned.
- L-aspartate [periplasm] + proton [periplasm] <=> L-aspartate [cytoplasm] + proton [cytoplasm]. L-aspartate reversible transport via proton symport, periplasmatic, no gene assigned.
- Biotin [extracellular] <=> Biotin [periplasm]. Biotin diffusion extracellular to periplasm, no gene assigned.
- Butyrate [extracellular] <=> Butyrate [periplasm]. butyrate diffusion extracellular to periplasm, no gene assigned.
- Butyrate [periplasm] + proton [periplasm] <=> Butyrate [cytoplasm] + proton [cytoplasm]. Butyrate Transport via Proton Symport, Reversible, periplasmatic, no gene assigned.
- Benzamide [periplasm] + proton [periplasm] <=> Benzamide [cytoplasm] + proton [cytoplasm]. Benzamide transport via proton symport, periplasm, no gene assigned.
- benzoate [cytoplasm] => benzoate [periplasm]. beta-glucuronidase reaction product export Benzoate, periplasmatic, no gene assigned.
- benzoate [extracellular] <=> benzoate [periplasm]. benzoate diffusion extracellular to periplasm, no gene assigned.
- chenodeoxycholate [extracellular] <=> chenodeoxycholate [periplasm]. chenodeoxycholate diffusion extracellular to periplasm, no gene assigned.
- calcium(2+) [extracellular] <=> calcium(2+) [periplasm]. calcium(2+) diffusion extracellular to periplasm (EC 3.6.3.8), no gene assigned.
- calcium(2+) [periplasm] + proton [cytoplasm] => calcium(2+) [cytoplasm] + proton [periplasm]. Calcium transport via proton antiport, irreversible, periplasmatic, no gene assigned.
- ATP [cytoplasm] + Cadmium [cytoplasm] + Water [cytoplasm] => ADP [cytoplasm] + Cadmium [periplasm] + proton [cytoplasm] + hydrogenphosphate [cytoplasm]. cadmium transport out via ABC system, periplasmatic, no gene assigned.
- Cadmium [extracellular] <=> Cadmium [periplasm]. Cadmium diffusion extracellular to periplasm, no gene assigned.
- L-cysteinylglycine [extracellular] <=> L-cysteinylglycine [periplasm]. L-cysteinylglycine diffusion extracellular to periplasm, no gene assigned.
- ATP [cytoplasm] + L-cysteinylglycine [periplasm] + Water [cytoplasm] => ADP [cytoplasm] + L-cysteinylglycine [cytoplasm] + proton [cytoplasm] + hydrogenphosphate [cytoplasm]. L-cysteinylglycine transport via ABC system, periplasmatic, no gene assigned.
- Chloramphenicol [extracellular] <=> Chloramphenicol [periplasm]. Chloramphenicol diffusion extracellular to periplasm, no gene assigned.
- Chloramphenicol [periplasm] <=> Chloramphenicol [cytoplasm]. Chloramphenicol transport, reversible, hypothetical reaction, periplasmatic, no gene assigned.
- Cholate [extracellular] <=> Cholate [periplasm]. Cholate diffusion extracellular to periplasm, no gene assigned.
- Chloride [extracellular] <=> Chloride [periplasm]. Chloride diffusion extracellular to periplasm, no gene assigned.
- Chloride [periplasm] <=> Chloride [cytoplasm]. Major Facilitator(MFS) TCDB:2.A.1.14.6, periplasmatic, no gene assigned.
- Carbon dioxide [extracellular] <=> Carbon dioxide [periplasm]. carbon dioxide diffusion extracellular to periplasm, no gene assigned.
- Carbon dioxide [periplasm] <=> Carbon dioxide [cytoplasm]. CO2 Transporter via Diffusion, periplasmatic, no gene assigned.
- Co2+ [extracellular] <=> Co2+ [periplasm]. Co2+ diffusion extracellular to periplasm, no gene assigned.
- Co2+ [cytoplasm] <=> Co2+ [periplasm]. cobalt transport in/out via permease (no H+), periplasmatic, no gene assigned.
- Cu2+ [extracellular] <=> Cu2+ [periplasm]. Cu2+ diffusion extracellular to periplasm, no gene assigned.
- ATP [cytoplasm] + Cu2+ [periplasm] + Water [cytoplasm] => ADP [cytoplasm] + Cu2+ [cytoplasm] + proton [cytoplasm] + hydrogenphosphate [cytoplasm]. Copper transport via ABC system, periplasmatic, no gene assigned.
- ATP [cytoplasm] + Cu2+ [cytoplasm] + Water [cytoplasm] => ADP [cytoplasm] + Cu2+ [periplasm] + proton [cytoplasm] + hydrogenphosphate [cytoplasm]. Copper export via ATPase, periplasmatic, no gene assigned.
- L-cysteine [extracellular] <=> L-cysteine [periplasm]. L-cysteine diffusion extracellular to periplasm, no gene assigned.
- L-cysteine [periplasm] + proton [periplasm] <=> L-cysteine [cytoplasm] + proton [cytoplasm]. L-cysteine reversible transport via proton symport, periplasmatic, no gene assigned.
- Clonazepam [extracellular] <=> Clonazepam [periplasm]. Clonazepam diffusion extracellular to periplasm, no gene assigned.
- Clonazepam [periplasm] <=> Clonazepam [cytoplasm]. Clonazepam transport, reversible, hypothetical reaction, periplasmatic, no gene assigned.
- deoxycholic acid [extracellular] <=> deoxycholic acid [periplasm]. deoxycholic acid diffusion extracellular to periplasm, no gene assigned.
- glycochenodeoxycholate [extracellular] <=> glycochenodeoxycholate [periplasm]. glycochenodeoxycholate diffusion extracellular to periplasm, no gene assigned.
- Fe2+ [extracellular] <=> Fe2+ [periplasm]. Fe2+ diffusion extracellular to periplasm, no gene assigned.
- ATP [cytoplasm] + Fe2+ [periplasm] + Water [cytoplasm] => ADP [cytoplasm] + Fe2+ [cytoplasm] + proton [cytoplasm] + hydrogenphosphate [cytoplasm]. iron (II) transport via ABC system, periplasmatic, no gene assigned.
- Fe3+ [extracellular] <=> Fe3+ [periplasm]. Fe3+ diffusion extracellular to periplasm, no gene assigned.
- ATP [cytoplasm] + Fe3+ [periplasm] + Water [cytoplasm] => ADP [cytoplasm] + Fe3+ [cytoplasm] + proton [cytoplasm] + hydrogenphosphate [cytoplasm]. iron (III) transport via ABC system, periplasmatic (EC 3.6.3.30), no gene assigned.
- Folate [extracellular] <=> Folate [periplasm]. Folate diffusion extracellular to periplasm, no gene assigned.
- Folate [periplasm] + proton [periplasm] <=> Folate [cytoplasm] + proton [cytoplasm]. FOLt, periplasmatic, no gene assigned.
- Fumarate [extracellular] <=> Fumarate [periplasm]. Fumarate diffusion extracellular to periplasm, no gene assigned.
- Fumarate [periplasm] + proton [periplasm] <=> Fumarate [cytoplasm] + proton [cytoplasm]. fumarate reversible transport via symport, periplasmatic, no gene assigned.
- D-Galactose [extracellular] <=> D-Galactose [periplasm]. D-Galactose diffusion extracellular to periplasm, no gene assigned.
- D-Galactose [periplasm] + 2 proton [periplasm] <=> D-Galactose [cytoplasm] + 2 proton [cytoplasm]. D-Galactose Transport via Proton Symport, periplasmatic, no gene assigned.
- glycocholate [extracellular] <=> glycocholate [periplasm]. Glycocholate diffusion extracellular to periplasm, no gene assigned.
- D-gluconate [extracellular] <=> D-gluconate [periplasm]. D-gluconate diffusion extracellular to periplasm, no gene assigned.
- D-gluconate [periplasm] + proton [periplasm] <=> D-gluconate [cytoplasm] + proton [cytoplasm]. D-gluconate transport via proton symport, reversible, periplasmatic, no gene assigned.
- D-glucose [extracellular] <=> D-glucose [periplasm]. D-glucose diffusion extracellular to periplasm, no gene assigned.
- D-glucose [periplasm] + proton [periplasm] => D-glucose [cytoplasm] + proton [cytoplasm]. D-glucose transport in via proton symport, periplasmatic, no gene assigned.
- L-glutamine [extracellular] <=> L-glutamine [periplasm]. L-glutamine diffusion extracellular to periplasm, no gene assigned.
- ATP [cytoplasm] + L-glutamine [periplasm] + Water [cytoplasm] => ADP [cytoplasm] + L-glutamine [cytoplasm] + proton [cytoplasm] + hydrogenphosphate [cytoplasm]. L-glutamine transport via ABC system, periplasmatic (EC 3.6.3.21), no gene assigned.
- L-glutamate [extracellular] <=> L-glutamate [periplasm]. L-glutamate diffusion extracellular to periplasm, no gene assigned.
- L-glutamate [periplasm] + Sodium [periplasm] <=> L-glutamate [cytoplasm] + Sodium [cytoplasm]. Na+/glutamate symport (reversible), periplasmatic, no gene assigned.
- Glycyl-L-asparagine [extracellular] <=> Glycyl-L-asparagine [periplasm]. Glycyl-L-asparagine diffusion extracellular to periplasm, no gene assigned.
- ATP [cytoplasm] + Glycyl-L-asparagine [periplasm] + Water [cytoplasm] => ADP [cytoplasm] + Glycyl-L-asparagine [cytoplasm] + proton [cytoplasm] + hydrogenphosphate [cytoplasm]. Glycyl-L-asparagine transport via ABC system, periplasmatic, no gene assigned.
- Glycyl-L-aspartate [extracellular] <=> Glycyl-L-aspartate [periplasm]. Glycyl-L-aspartate diffusion extracellular to periplasm, no gene assigned.
- ATP [cytoplasm] + Glycyl-L-aspartate [periplasm] + Water [cytoplasm] => ADP [cytoplasm] + Glycyl-L-aspartate [cytoplasm] + proton [cytoplasm] + hydrogenphosphate [cytoplasm]. Glycyl-L-aspartate transport via ABC system, periplasmatic, no gene assigned.
- glycine betaine [extracellular] <=> glycine betaine [periplasm]. glycine betaine diffusion extracellular to periplasm, no gene assigned.
- ATP [cytoplasm] + glycine betaine [periplasm] + Water [cytoplasm] => ADP [cytoplasm] + glycine betaine [cytoplasm] + proton [cytoplasm] + hydrogenphosphate [cytoplasm]. Glycine betaine transport via ABC system, periplasmatic, no gene assigned.
- Gly-Cys [extracellular] <=> Gly-Cys [periplasm]. Gly-Cys diffusion extracellular to periplasm, no gene assigned.
- ATP [cytoplasm] + Gly-Cys [periplasm] + Water [cytoplasm] => ADP [cytoplasm] + Gly-Cys [cytoplasm] + proton [cytoplasm] + hydrogenphosphate [cytoplasm]. Gly-Cys ABC transporter, periplasmatic, no gene assigned.
- Glycerol [extracellular] <=> Glycerol [periplasm]. Glycerol diffusion extracellular to periplasm, no gene assigned.
- Glycerol [cytoplasm] <=> Glycerol [periplasm]. Glycerol Transport via Channel, periplasmatic, no gene assigned.
- Glycyl-L-glutamine [extracellular] <=> Glycyl-L-glutamine [periplasm]. Glycyl-L-glutamine diffusion extracellular to periplasm, no gene assigned.
- ATP [cytoplasm] + Glycyl-L-glutamine [periplasm] + Water [cytoplasm] => ADP [cytoplasm] + Glycyl-L-glutamine [cytoplasm] + proton [cytoplasm] + hydrogenphosphate [cytoplasm]. Glycyl-L-glutamine transport via ABC system, periplasmatic, no gene assigned.
- Glycyl-L-glutamate [extracellular] <=> Glycyl-L-glutamate [periplasm]. Glycyl-L-glutamate diffusion extracellular to periplasm, no gene assigned.
- ATP [cytoplasm] + Glycyl-L-glutamate [periplasm] + Water [cytoplasm] => ADP [cytoplasm] + Glycyl-L-glutamate [cytoplasm] + proton [cytoplasm] + hydrogenphosphate [cytoplasm]. Glycyl-L-glutamate transport via ABC system, periplasmatic, no gene assigned.
- Glycylleucine [extracellular] <=> Glycylleucine [periplasm]. Glycylleucine diffusion extracellular to periplasm, no gene assigned.
- Glycylleucine [periplasm] + proton [periplasm] => Glycylleucine [cytoplasm] + proton [cytoplasm]. Transport of Glycylleucine by the Apical Pept1 Amino Acid Transporters, periplasmatic, no gene assigned.
- Glycyl-L-methionine [extracellular] <=> Glycyl-L-methionine [periplasm]. Glycyl-L-methionine diffusion extracellular to periplasm, no gene assigned.
- ATP [cytoplasm] + Glycyl-L-methionine [periplasm] + Water [cytoplasm] => ADP [cytoplasm] + Glycyl-L-methionine [cytoplasm] + proton [cytoplasm] + hydrogenphosphate [cytoplasm]. Glycyl-L-methionine transport via ABC system, periplasmatic, no gene assigned.
- Glycylphenylalanine [extracellular] <=> Glycylphenylalanine [periplasm]. Glycylphenylalanine diffusion extracellular to periplasm, no gene assigned.
- ATP [cytoplasm] + Glycylphenylalanine [periplasm] + Water [cytoplasm] => ADP [cytoplasm] + Glycylphenylalanine [cytoplasm] + proton [cytoplasm] + hydrogenphosphate [cytoplasm]. Glycyl-L-phenylalanine transport via ABC system, periplasmatic, no gene assigned.
- Glycylproline [extracellular] <=> Glycylproline [periplasm]. Glycylproline diffusion extracellular to periplasm, no gene assigned.
- ATP [cytoplasm] + Glycylproline [periplasm] + Water [cytoplasm] => ADP [cytoplasm] + Glycylproline [cytoplasm] + proton [cytoplasm] + hydrogenphosphate [cytoplasm]. Glycyl-L-proline transport via ABC system, periplasmatic, no gene assigned.
- Glycyl-L-tyrosine [extracellular] <=> Glycyl-L-tyrosine [periplasm]. Glycyl-L-tyrosine diffusion extracellular to periplasm, no gene assigned.
- ATP [cytoplasm] + Glycyl-L-tyrosine [periplasm] + Water [cytoplasm] => ADP [cytoplasm] + Glycyl-L-tyrosine [cytoplasm] + proton [cytoplasm] + hydrogenphosphate [cytoplasm]. Glycyl-L-tyrosine transport via ABC system, periplasmatic, no gene assigned.
- Glycine [extracellular] <=> Glycine [periplasm]. Glycine diffusion extracellular to periplasm, no gene assigned.
- Water [extracellular] <=> Water [periplasm]. Water diffusion extracellular to periplasm, no gene assigned.
- Water [periplasm] <=> Water [cytoplasm]. H2O Transport via Diffusion, periplasmatic, no gene assigned.
- Hydrogen sulfide [extracellular] <=> Hydrogen sulfide [periplasm]. Hydrogen sulfide diffusion extracellular to periplasm, no gene assigned.
- Hydrogen sulfide [periplasm] <=> Hydrogen sulfide [cytoplasm]. h2s transport (diffusion), periplasmatic, no gene assigned.
- ATP [cytoplasm] + Water [cytoplasm] + Hg2+ [cytoplasm] => ADP [cytoplasm] + proton [cytoplasm] + Hg2+ [periplasm] + hydrogenphosphate [cytoplasm]. Mercury (Hg+2) ABC transporter, periplasmatic, no gene assigned.
- Hg2+ [extracellular] <=> Hg2+ [periplasm]. Hg2+ diffusion extracellular to periplasm, no gene assigned.
- L-histidine [extracellular] <=> L-histidine [periplasm]. L-histidine diffusion extracellular to periplasm, no gene assigned.
- proton [periplasm] + L-histidine [periplasm] <=> proton [cytoplasm] + L-histidine [cytoplasm]. L-histidine reversible transport via proton symport, periplasmatic, no gene assigned.
- Hypoxanthine [extracellular] <=> Hypoxanthine [periplasm]. Hypoxanthine diffusion extracellular to periplasm, no gene assigned.
- Hypoxanthine [periplasm] <=> Hypoxanthine [cytoplasm]. Hypoxanthine Transport, periplasmatic, no gene assigned.
- proton [extracellular] <=> proton [periplasm]. proton diffusion extracellular to periplasm, no gene assigned.
- L-isoleucine [extracellular] <=> L-isoleucine [periplasm]. L-isoleucine diffusion extracellular to periplasm, no gene assigned.
- proton [periplasm] + L-isoleucine [periplasm] <=> proton [cytoplasm] + L-isoleucine [cytoplasm]. L-isoleucine reversible transport via proton symport, periplasmatic, no gene assigned.
- potassium [extracellular] <=> potassium [periplasm]. potassium diffusion extracellular to periplasm, no gene assigned.
- potassium [periplasm] <=> potassium [cytoplasm]. potassium transport via uniport reversible (facilitated diffusion), periplasmatic, no gene assigned.
- proton [periplasm] + potassium [periplasm] + Zinc [cytoplasm] <=> proton [cytoplasm] + potassium [cytoplasm] + Zinc [periplasm]. ZN2t4, periplasmatic, no gene assigned.
- Zinc [extracellular] <=> Zinc [periplasm]. Zinc diffusion extracellular to periplasm, no gene assigned.
- L-lactate [extracellular] <=> L-lactate [periplasm]. L-lactate diffusion extracellular to periplasm, no gene assigned.
- proton [periplasm] + L-lactate [periplasm] <=> proton [cytoplasm] + L-lactate [cytoplasm]. L-Lactate Reversible Transport via Proton Symport, periplasmatic, no gene assigned.
- L-leucine [extracellular] <=> L-leucine [periplasm]. L-leucine diffusion extracellular to periplasm, no gene assigned.
- proton [periplasm] + L-leucine [periplasm] <=> proton [cytoplasm] + L-leucine [cytoplasm]. L-leucine reversible transport via proton symport, periplasmatic, no gene assigned.
- L-lysine [extracellular] <=> L-lysine [periplasm]. L-lysine diffusion extracellular to periplasm, no gene assigned.
- proton [periplasm] + L-lysine [cytoplasm] <=> proton [cytoplasm] + L-lysine [periplasm]. L-lysine transport out via proton antiport reversible, periplasmatic, no gene assigned.
- Glycodeoxycholic Acid [extracellular] <=> Glycodeoxycholic Acid [periplasm]. Glycodeoxycholic Acid diffusion extracellular to periplasm, no gene assigned.
- L-malate [extracellular] <=> L-malate [periplasm]. (S)-malate(2-) diffusion extracellular to periplasm, no gene assigned.
- L-malate [periplasm] + Sodium [periplasm] <=> L-malate [cytoplasm] + Sodium [cytoplasm]. na1[c]/malate symporter, periplasmatic, no gene assigned.
- proton [periplasm] + L-malate [periplasm] <=> proton [cytoplasm] + L-malate [cytoplasm]. L-malate reversible transport via proton symport, periplasmatic, no gene assigned.
- L-methionyl-L-alanine [extracellular] <=> L-methionyl-L-alanine [periplasm]. L-methionyl-L-alanine diffusion extracellular to periplasm, no gene assigned.
- ATP [cytoplasm] + Water [cytoplasm] + L-methionyl-L-alanine [periplasm] => ADP [cytoplasm] + proton [cytoplasm] + L-methionyl-L-alanine [cytoplasm] + hydrogenphosphate [cytoplasm]. L-methionyl-L-alanine transport via ABC system, periplasmatic, no gene assigned.
- L-methionine-R-sulfoxide [extracellular] <=> L-methionine-R-sulfoxide [periplasm]. L-methionine-R-sulfoxide diffusion extracellular to periplasm, no gene assigned.
- ATP [cytoplasm] + Water [cytoplasm] + L-methionine-R-sulfoxide [periplasm] => ADP [cytoplasm] + proton [cytoplasm] + L-methionine-R-sulfoxide [cytoplasm] + hydrogenphosphate [cytoplasm]. L-methionine R-oxide transport via ABC system, periplasmatic, no gene assigned.
- L-Methionine Sulfoxide [extracellular] <=> L-Methionine Sulfoxide [periplasm]. L-Methionine Sulfoxide diffusion extracellular to periplasm, no gene assigned.
- ATP [cytoplasm] + Water [cytoplasm] + L-Methionine Sulfoxide [periplasm] => ADP [cytoplasm] + proton [cytoplasm] + L-Methionine Sulfoxide [cytoplasm] + hydrogenphosphate [cytoplasm]. L-methionine S-oxide transport via ABC system, periplasmatic, no gene assigned.
- D-Methionine [extracellular] <=> D-Methionine [periplasm]. D-Methionine diffusion extracellular to periplasm, no gene assigned.
- ATP [cytoplasm] + Water [cytoplasm] + D-Methionine [periplasm] => ADP [cytoplasm] + proton [cytoplasm] + D-Methionine [cytoplasm] + hydrogenphosphate [cytoplasm]. D-methionine transport via ABC system, periplasmatic, no gene assigned.
- L-methionine [extracellular] <=> L-methionine [periplasm]. L-methionine diffusion extracellular to periplasm, no gene assigned.
- ATP [cytoplasm] + Water [cytoplasm] + L-methionine [periplasm] => ADP [cytoplasm] + proton [cytoplasm] + L-methionine [cytoplasm] + hydrogenphosphate [cytoplasm]. L-methionine transport via ABC system, periplasmatic, no gene assigned.
- magnesium [extracellular] <=> magnesium [periplasm]. magnesium diffusion extracellular to periplasm, no gene assigned.
- ATP [cytoplasm] + Water [cytoplasm] + magnesium [periplasm] => ADP [cytoplasm] + proton [cytoplasm] + magnesium [cytoplasm] + hydrogenphosphate [cytoplasm]. magnesium transport via ABC system, periplasmatic, no gene assigned.
- magnesium [cytoplasm] <=> magnesium [periplasm]. magnesium transport in/out via permease (no H+), periplasmatic, no gene assigned.
- Menaquinone 8 [cytoplasm] <=> Menaquinone 8 [periplasm]. Menaquinone Secretion/ Uptake (Menaquinone 8), periplasmatic, no gene assigned.
- Menaquinone 8 [extracellular] <=> Menaquinone 8 [periplasm]. Menaquinone 8 diffusion extracellular to periplasm, no gene assigned.
- Mn2+ [extracellular] <=> Mn2+ [periplasm]. Mn2+ diffusion extracellular to periplasm, no gene assigned.
- proton [periplasm] + Mn2+ [periplasm] => proton [cytoplasm] + Mn2+ [cytoplasm]. manganese transport in via proton symport, periplasmatic, no gene assigned.
- Sodium [extracellular] <=> Sodium [periplasm]. Sodium diffusion extracellular to periplasm, no gene assigned.
- Nitrite [cytoplasm] => Nitrite [periplasm]. nark, periplasmatic, no gene assigned.
- Nitrite [extracellular] <=> Nitrite [periplasm]. Nitrite diffusion extracellular to periplasm, no gene assigned.
- proton [periplasm] + Sodium [cytoplasm] => proton [cytoplasm] + Sodium [periplasm]. sodium transport out via proton antiport, periplasmatic, no gene assigned.
- proton [cytoplasm] + Nicotinamide [cytoplasm] <=> proton [periplasm] + Nicotinamide [periplasm]. Nicotinamide transport by proton symport reversible, periplasmatic, no gene assigned.
- Nicotinamide [extracellular] <=> Nicotinamide [periplasm]. Nicotinamide diffusion extracellular to periplasm, no gene assigned.
- Nitrosochloramphenicol [extracellular] <=> Nitrosochloramphenicol [periplasm]. Nitrosochloramphenicol diffusion extracellular to periplasm, no gene assigned.
- Nitrosochloramphenicol [periplasm] <=> Nitrosochloramphenicol [cytoplasm]. Nitrosochloramphenicol transport, reversible, hypothetical reaction, periplasmatic, no gene assigned.
- Ammonium [periplasm] <=> Ammonium [cytoplasm]. Transport of Ammonium ion, periplasmatic, no gene assigned.
- Ammonium [extracellular] <=> Ammonium [periplasm]. Ammonium diffusion extracellular to periplasm, no gene assigned.
- nickel [extracellular] <=> nickel [periplasm]. nickel diffusion extracellular to periplasm, no gene assigned.
- ATP [cytoplasm] + Water [cytoplasm] + nickel [periplasm] => ADP [cytoplasm] + proton [cytoplasm] + nickel [cytoplasm] + hydrogenphosphate [cytoplasm]. nickel transport via ABC system, periplasmatic, no gene assigned.
- Nitrazepam, Benzalin, Neozepam [extracellular] <=> Nitrazepam, Benzalin, Neozepam [periplasm]. Nitrazepam, Benzalin, Neozepam diffusion extracellular to periplasm, no gene assigned.
- Nitrazepam, Benzalin, Neozepam [periplasm] <=> Nitrazepam, Benzalin, Neozepam [cytoplasm]. Nitrazepam transport, reversible, hypothetical reaction, periplasmatic, no gene assigned.
- O2 [periplasm] => O2 [cytoplasm]. O2 transport in via diffusion, periplasmatic, no gene assigned.
- O2 [extracellular] <=> O2 [periplasm]. O2 diffusion extracellular to periplasm, no gene assigned.
- Lead [extracellular] <=> Lead [periplasm]. Lead diffusion extracellular to periplasm, no gene assigned.
- ATP [cytoplasm] + Water [cytoplasm] + Lead [cytoplasm] => ADP [cytoplasm] + proton [cytoplasm] + Lead [periplasm] + hydrogenphosphate [cytoplasm]. Lead (Pb+2) ABC transporter, periplasmatic, no gene assigned.
- Protoheme [extracellular] <=> Protoheme [periplasm]. Protoheme diffusion extracellular to periplasm, no gene assigned.
- ATP [cytoplasm] + Water [cytoplasm] + Protoheme [periplasm] => ADP [cytoplasm] + proton [cytoplasm] + Protoheme [cytoplasm] + hydrogenphosphate [cytoplasm]. Heme transport via ABC system, periplasmatic, no gene assigned.
- L-phenylalanine [extracellular] <=> L-phenylalanine [periplasm]. L-phenylalanine diffusion extracellular to periplasm, no gene assigned.
- proton [periplasm] + L-phenylalanine [periplasm] <=> proton [cytoplasm] + L-phenylalanine [cytoplasm]. L-phenylalanine reversible transport via proton symport, periplasmatic, no gene assigned.
- Pimelate [extracellular] <=> Pimelate [periplasm]. Pimelate diffusion extracellular to periplasm, no gene assigned.
- Pimelate [periplasm] <=> Pimelate [cytoplasm]. pimelate transport via diffusion, reversible, periplasmatic, no gene assigned.
- proton [periplasm] + hydrogenphosphate [periplasm] <=> proton [cytoplasm] + hydrogenphosphate [cytoplasm]. Transport of Orthophosphate, periplasmatic, no gene assigned.
- hydrogenphosphate [extracellular] <=> hydrogenphosphate [periplasm]. hydrogenphosphate diffusion extracellular to periplasm, no gene assigned.
- (R)-Pantothenate [extracellular] <=> (R)-Pantothenate [periplasm]. (R)-Pantothenate diffusion extracellular to periplasm, no gene assigned.
- Sodium [periplasm] + (R)-Pantothenate [periplasm] => Sodium [cytoplasm] + (R)-Pantothenate [cytoplasm]. Pantothenate sodium symporter, periplasmatic, no gene assigned.
- proton [cytoplasm] + Diphosphate [cytoplasm] => proton [periplasm] + Diphosphate [periplasm]. Diphosphate export via proton symport, periplasmatic, no gene assigned.
- Diphosphate [extracellular] <=> Diphosphate [periplasm]. Diphosphate diffusion extracellular to periplasm, no gene assigned.
- L-proline [extracellular] <=> L-proline [periplasm]. L-proline diffusion extracellular to periplasm, no gene assigned.
- L-proline [periplasm] <=> L-proline [cytoplasm]. Transport of Proline via Pat4, periplasmatic, no gene assigned.
- ATP [cytoplasm] + Water [cytoplasm] + L-proline [periplasm] => ADP [cytoplasm] + proton [cytoplasm] + hydrogenphosphate [cytoplasm] + L-proline [cytoplasm]. L-proline transport via ABC system, periplasmatic, no gene assigned.
- proton [periplasm] + L-proline [periplasm] => proton [cytoplasm] + L-proline [cytoplasm]. L proline transport in via proton symport, periplasmatic, no gene assigned.
- Sodium [periplasm] + L-proline [periplasm] => Sodium [cytoplasm] + L-proline [cytoplasm]. Na+/Proline-L Symporter, periplasmatic, no gene assigned.
- Putrescine [extracellular] <=> Putrescine [periplasm]. Putrescine diffusion extracellular to periplasm, no gene assigned.
- proton [periplasm] + Putrescine [periplasm] => proton [cytoplasm] + Putrescine [cytoplasm]. putrescine transport in via proton symport, periplasmatic, no gene assigned.
- Pyridoxine [extracellular] <=> Pyridoxine [periplasm]. Pyridoxine diffusion extracellular to periplasm, no gene assigned.
- ATP [cytoplasm] + Water [cytoplasm] + Pyridoxine [periplasm] => ADP [cytoplasm] + proton [cytoplasm] + hydrogenphosphate [cytoplasm] + Pyridoxine [cytoplasm]. Pyridoxine transport via ECF transporter, periplasmatic, no gene assigned.
- Pyruvate [extracellular] <=> Pyruvate [periplasm]. pyruvate diffusion extracellular to periplasm, no gene assigned.
- proton [periplasm] + Pyruvate [periplasm] <=> proton [cytoplasm] + Pyruvate [cytoplasm]. Transport of Pyruvate Reversible via Proton Symport, periplasmatic, no gene assigned.
- Riboflavin [extracellular] <=> Riboflavin [periplasm]. Riboflavin diffusion extracellular to periplasm, no gene assigned.
- proton [periplasm] + Riboflavin [periplasm] <=> proton [cytoplasm] + Riboflavin [cytoplasm]. riboflavin transport in via proton symport reversible, periplasmatic, no gene assigned.
- L-serine [extracellular] <=> L-serine [periplasm]. L-serine diffusion extracellular to periplasm, no gene assigned.
- proton [periplasm] + L-serine [periplasm] => proton [cytoplasm] + L-serine [cytoplasm]. Major Facilitator (Mfs) Tcdb:2.A.18.8.1, periplasmatic, no gene assigned.
- L-serine [periplasm] <=> L-serine [cytoplasm]. Major Facilitator (Mfs) Tcdb:2.A.1.44.1, periplasmatic, no gene assigned.
- sulfate [extracellular] <=> sulfate [periplasm]. sulfate diffusion extracellular to periplasm, no gene assigned.
- proton [periplasm] + sulfate [periplasm] <=> proton [cytoplasm] + sulfate [cytoplasm]. sulfate transport in via proton symport, periplasmatic, no gene assigned.
- Spermidine [extracellular] <=> Spermidine [periplasm]. Spermidine diffusion extracellular to periplasm, no gene assigned.
- ATP [cytoplasm] + Water [cytoplasm] + Spermidine [periplasm] => ADP [cytoplasm] + proton [cytoplasm] + hydrogenphosphate [cytoplasm] + Spermidine [cytoplasm]. spermidine transport via ABC system, periplasmatic (EC 3.6.3.31), no gene assigned.
- Succinate [extracellular] <=> Succinate [periplasm]. Succinate diffusion extracellular to periplasm, no gene assigned.
- proton [periplasm] + Succinate [periplasm] <=> proton [cytoplasm] + Succinate [cytoplasm]. succinate transport via proton symport, periplasmatic, no gene assigned.
- Taurine [extracellular] <=> Taurine [periplasm]. Taurine diffusion extracellular to periplasm, no gene assigned.
- taurocholate [extracellular] <=> taurocholate [periplasm]. Taurocholate diffusion extracellular to periplasm, no gene assigned.
- taurochenodeoxycholate [extracellular] <=> taurochenodeoxycholate [periplasm]. taurochenodeoxycholate diffusion extracellular to periplasm, no gene assigned.
- Taurodeoxycholic acid [extracellular] <=> Taurodeoxycholic acid [periplasm]. Taurodeoxycholic acid diffusion extracellular to periplasm, no gene assigned.
- Thiamin [extracellular] <=> Thiamin [periplasm]. Thiamin diffusion extracellular to periplasm, no gene assigned.
- proton [cytoplasm] + Thiamin [periplasm] <=> proton [periplasm] + Thiamin [cytoplasm]. Thiamine Transport in via Proton Antiport, periplasmatic, no gene assigned.
- Thymidine [extracellular] <=> Thymidine [periplasm]. Thymidine diffusion extracellular to periplasm, no gene assigned.
- proton [periplasm] + Thymidine [periplasm] <=> proton [cytoplasm] + Thymidine [cytoplasm]. Thymidine Transport in via Proton Symport Reversible, periplasmatic, no gene assigned.
- Urea [extracellular] <=> Urea [periplasm]. Urea diffusion extracellular to periplasm, no gene assigned.
- Urea [periplasm] <=> Urea [cytoplasm]. Urea Transport via Facilitate Diffusion, periplasmatic, no gene assigned.
- L-valine [extracellular] <=> L-valine [periplasm]. L-valine diffusion extracellular to periplasm, no gene assigned.
- proton [periplasm] + L-valine [periplasm] <=> proton [cytoplasm] + L-valine [cytoplasm]. L-valine reversible transport via proton symport, periplasmatic, no gene assigned.

Subsystem: Transport, periplasmatic